Fructose and mannose metabolism in Corynebacterium jeikeium K411
Subsystem of 306537.10 (emmamglass/PATHGENN), a genome-scale metabolic model of Corynebacterium jeikeium K411. It holds 6 reactions and 7 genes.
The model file names no subsystems; reactions are grouped by the subsystem or pathway that their identifiers have in BiGG, VMH, KEGG or MetaCyc, so a group may be only a fragment of its pathway.
The model names genes by KEGG entries, such as cjk:jk0541. These are probably homologs, not this organism's own genes.

1. D-Allose-6-Phosphate Aldose-Ketose-Isomerase, EC 5.3.1.-
   D-Allose 6-phosphate ⇌ Allulose 6-phosphate  (cytosol)
   Genes: cjk:jk0541

2. D-Fructose 1-phosphate D-glyceraldehyde-3-phosphate-lyase, EC 4.1.2.13
   D-fructose-1-phosphate ⇌ D-Glyceraldehyde + Glycerone-phosphate  (cytosol)
   Genes: cjk:jk0216

3. D-Mannose 6-phosphate 1,6-phosphomutase, EC 5.4.2.8
   D-Mannose1-phosphate ⇌ D-mannose-6-phosphate  (cytosol)
   Genes: cjk:jk1675 or cjk:jk1641

4. D-mannose-6-phosphate aldose-ketose-isomerase, EC 5.3.1.8
   D-mannose-6-phosphate ⇌ 6-O-phosphonato-beta-D-fructofuranose  (cytosol)
   Genes: cjk:jk1640

5. Diphosphate:Beta-D-Fructose-6-Phosphate 1-Phosphotransferase, EC 2.7.1.90
   PPi + 6-O-phosphonato-beta-D-fructofuranose ⇌ Phosphate + H+ + 1,6-di-O-phosphonato-beta-D-fructofuranose  (cytosol)
   Genes: cjk:jk1308

6. Mannose-1-Phosphate Guanylyltransferase, EC 2.7.7.13
   GTP + D-Mannose1-phosphate → PPi + GDP-mannose  (cytosol)
   Genes: cjk:jk1645

Genes: cjk:jk1640, cjk:jk0541, cjk:jk0216, cjk:jk1675, cjk:jk1641, cjk:jk1308, cjk:jk1645